Valine, leucine, and isoleucine metabolism in Escherichia coli TW10828
Subsystem of AGORA2 Escherichia coli TW10828, a genome-scale metabolic model of Escherichia coli TW10828, version 2.01. It holds 29 reactions and 30 genes.

reaction | equation | compartment | EC | gene rule | PMID
acyl-CoA dehydrogenase (Isobutiryl-CoA) | 2 isobutyryl-CoA(4-) + O2 => 2 2-Methylprop-2-enoyl-CoA + 2 H2O | cytosol | 1.3.8.1 | TW10828_RS0119835 | -
dihydroxy-acid dehydratase (2,3-dihydroxy-3-methylbutanoate) | (R)-2,3-Dihydroxy-3-methylbutanoate => 3-methyl-2-oxobutanoate + H2O | cytosol | 4.2.1.9 | 913089.3.1606.peg | -
3-methyl-2-oxobutanoate synthase | 3-Carboxy-3-hydroxy-4-methylpentanoate + CoA + H+ <=> 3-methyl-2-oxobutanoate + Acetyl-CoA + H2O | cytosol | 2.3.3.13, 4.1.3.12 | 913089.3.3136.peg | -
Valine Transaminase | 2-Oxoglutarate + L-valine <=> 3-methyl-2-oxobutanoate + L-glutamate | cytosol | 2.6.1.42, 2.6.1.6 | 913089.3.1605_18.peg | -
Valine-pyruvate aminotransferase, reversible | Pyruvate + L-valine <=> 3-methyl-2-oxobutanoate + L-alanine | cytosol | 2.6.1.66 | 913089.3.902.peg | -
Isoleucine Transaminase | 2-Oxoglutarate + L-isoleucine <=> 3-methyl-2-oxopentanoate + L-glutamate | cytosol | 2.6.1.42 | 913089.3.1605_18.peg | -
2-oxoisovalerate dehydrogenase (acylating; 3-methyl-2-oxopentanoate) | 3-methyl-2-oxopentanoate + CoA + NAD+ => 2-methylbutanoyl-CoA(4-) + CO2 + NADH | cytosol | 1.2.1.25 | - | -
(S)-2-methylbutanoyl-CoA:oxygen 2,3-oxidoreductase | 2 2-methylbutanoyl-CoA(4-) + O2 => 2 2-methylcrotonoyl-CoA(4-) + 2 H2O | cytosol | 1.3.8.1 | TW10828_RS0119835 | -
Leucine Transaminase | 2-Oxoglutarate + L-leucine <=> 4-methyl-2-oxopentanoate + L-glutamate | cytosol | 2.6.1.42, 2.6.1.6, 2.6.1.67 | 913089.3.1605_18.peg | -
2-oxoisovalerate dehydrogenase (acylating; 4-methyl-2-oxopentaoate) | 4-methyl-2-oxopentanoate + CoA + NAD+ <=> CO2 + Isovaleryl-CoA + NADH | cytosol | 1.2.1.25 | - | -
3 hydroxyisobutyrate dehydrogenase | 3-hydroxy-2-methylpropanoate + NAD+ => 2-methyl-3-oxopropanoate + H+ + NADH | cytosol | 1.1.1.31 | TW10828_RS0110150 or TW10828_RS0108565 | -
(2R,3S)-3-methylmalate:NAD+ oxidoreductase | D-erythro-3-Methylmalate + NAD+ => 2-Oxobutanoate + CO2 + NADH | cytosol | - | 913089.3.3137.peg | -
(S)-2-Aceto-2-hydroxybutanoate pyruvate-lyase (carboxylating) | 2-Oxobutanoate + Hydroxy ethyl Thiamin diphosphate <=> (S)-2-Aceto-2-hydroxybutanoate + Thiamine diphosphate | cytosol | 2.2.1.6 | 913089.3.1010_7.peg or 913089.3.1011_6.peg or 913089.3.1603_6.peg or 913089.3.1604_7.peg or 913089.3.3130_7.peg or 913089.3.3131_6.peg or 913089.3.3465_7.peg | -
(S)-2-Aceto-2-hydroxybutanoate isomerase | (S)-2-Aceto-2-hydroxybutanoate <=> (R)-3-Hydroxy-3-methyl-2-oxopentanoate | cytosol | 1.1.1.86, 5.4.99.3 | TW10828_RS0108205 | -
(R)-2,3-Dihydroxy-3-methylpentanoate:NADP+ oxidoreductase | (R)-2,3-Dihydroxy-3-methylpentanoate + NADP+ <=> (R)-3-Hydroxy-3-methyl-2-oxopentanoate + H+ + NADPH | cytosol | 1.1.1.86 | TW10828_RS0108205 | -
ketol-acid reductoisomerase (2-Acetolactate) | (S)-2-Aceto-2-hydroxybutanoate + H+ + NADPH <=> (R)-2,3-Dihydroxy-3-methylpentanoate + NADP+ | cytosol | 1.1.1.86 | 913089.3.1609.peg | -
Dihydroxy-acid dehydratase (2,3-dihydroxy-3-methylpentanoate) | (R)-2,3-Dihydroxy-3-methylpentanoate => 3-methyl-2-oxopentanoate + H2O | cytosol | 4.2.1.9 | 913089.3.1606.peg | -
pyruvatethiamin diphosphate acetaldehydetransferase | H+ + Pyruvate + Thiamine diphosphate => CO2 + Hydroxy ethyl Thiamin diphosphate | cytosol | 2.2.1.6 | ((TW10828_RS0115895 or TW10828_RS0117500 or TW10828_RS0108180 or TW10828_RS0105140) and (TW10828_RS0108175 or TW10828_RS0105145 or TW10828_RS0115900)) or TW10828_RS0115730 | -
2-Acetolactate pyruvate-lyase (carboxylating) | (S)-2-Acetolactate + Thiamine diphosphate <=> Hydroxy ethyl Thiamin diphosphate + Pyruvate | cytosol | 2.2.1.6 | 913089.3.1010_7.peg or 913089.3.1011_6.peg or 913089.3.1603_6.peg or 913089.3.1604_7.peg or 913089.3.3130_7.peg or 913089.3.3131_6.peg or 913089.3.3465_7.peg | -
Lipoamide synthase | S-Acetyldihydrolipoamide + Thiamine diphosphate => Hydroxy ethyl Thiamin diphosphate + lipoamide | cytosol | 1.2.4.1 | TW10828_RS0115730 | -
3-isopropylmalate dehydrogenase (EC 1.1.1.85) | 3-Carboxy-2-hydroxy-4-methylpentanoate + NAD+ <=> 3-Carboxy-4-methyl-2-oxopentanoate + H+ + NADH | cytosol | 1.1.1.85 | 913089.3.3137.peg | -
2-Oxo-4-methyl-3-carboxypentanoate decarboxylation | 3-Carboxy-4-methyl-2-oxopentanoate + H+ => 4-methyl-2-oxopentanoate + CO2 | cytosol | 1.1.1.85 | - | -
3-isopropylmalate dehydratase | 3-Carboxy-2-hydroxy-4-methylpentanoate <=> 2-Isopropylmaleate + H2O | cytosol | 4.2.1.33 | 913089.3.3138_15.peg or 913089.3.3139_16.peg | -
2-isopropylmalate hydratase | 2-Isopropylmaleate + H2O <=> 3-Carboxy-3-hydroxy-4-methylpentanoate | cytosol | 4.2.1.33 | 913089.3.3138_15.peg or 913089.3.3139_16.peg | -
ketol-acid reductoisomerase (2,3-dihydroxy-3-methylbutanoate) | (R)-2,3-Dihydroxy-3-methylbutanoate + NADP+ <=> (S)-2-Acetolactate + H+ + NADPH | cytosol | 1.1.1.86 | 913089.3.1609.peg | -
(S)-2-Acetolactate isomerase | (S)-2-Acetolactate <=> 2-Oxo-3-hydroxyisovalerate | cytosol | 5.4.99.3, 1.1.1.86 | 913089.3.1609.peg | -
ketol-acid reductoisomerase (2,3-dihydroxy-3-methylbutanoate) | (R)-2,3-Dihydroxy-3-methylbutanoate + NADP+ <=> 2-Oxo-3-hydroxyisovalerate + H+ + NADPH | cytosol | 1.1.1.86 | 913089.3.1609.peg | -
2-Methylacetyl-CoA thiolase | 2-methylacetoacetyl-CoA(4-) + CoA => Acetyl-CoA + Propanoyl-CoA | cytosol | 2.3.1.16 | TW10828_RS0108560 or TW10828_RS0110155 | -
Methylmalonyl Coenzyme A Decarboxylase | H+ + (S)-methylmalonyl-CoA(5-) => CO2 + Propanoyl-CoA | cytosol | 4.1.1.9 | TW10828_RS0117995 | -

Genes: TW10828_RS0108205, 913089.3.3136.peg, 913089.3.1010_7.peg, 913089.3.1011_6.peg, 913089.3.1603_6.peg, 913089.3.1604_7.peg, 913089.3.3130_7.peg, 913089.3.3131_6.peg, 913089.3.3465_7.peg, TW10828_RS0115895, TW10828_RS0117500, TW10828_RS0108180, TW10828_RS0105140, TW10828_RS0108175, TW10828_RS0105145, TW10828_RS0115900, TW10828_RS0115730, TW10828_RS0119835, 913089.3.1609.peg, 913089.3.1606.peg, TW10828_RS0110150, TW10828_RS0108565, 913089.3.1605_18.peg, 913089.3.3137.peg, 913089.3.3138_15.peg, 913089.3.3139_16.peg, TW10828_RS0108560, TW10828_RS0110155, TW10828_RS0117995, 913089.3.902.peg